Gut microbiome atlas model msp_0436: Glyoxylate and dicarboxylate metabolism
Organism: Blautia obeum (metagenomic species pangenome msp_0436)
9 reactions.
The model file names no subsystems; reactions are grouped by the subsystem or pathway that their identifiers have in BiGG, VMH, KEGG or MetaCyc, so a group may be only a fragment of its pathway.

- Tartrate -> H2O + Oxaloacetate in the cytosol. (R,R)-Tartrate hydro-lyase (EC 4.2.1.32, 4.2.1.81), no gene assigned.
- 4-Hydroxy-2-oxoglutarate -> Pyruvate + Glyoxalate in the cytosol. 4-Hydroxy-2-oxoglutarate glyoxylate-lyase (EC 4.1.3.16, 4.1.1.3, 4.1.2.14), no gene assigned.
- NAD + Formate -> NADH + CO2 in the cytosol. Formate:NAD+ oxidoreductase (EC 1.2.1.2), no gene assigned.
- NAD + Glycine + Tetrahydrofolate <-> NADH + CO2 + NH3 + 5-10-Methylenetetrahydrofolate in the cytosol. glycine synthase (EC 2.1.2.10), no gene assigned.
- H2O + 2-Phosphoglycolate -> Phosphate + H+ + Glycolate in the cytosol. 2-Phosphoglycolate phosphohydrolase (EC 3.1.3.18), no gene assigned.
- O2 + Glycolate -> H2O2 + Glyoxalate in the cytosol. (S)-2-Hydroxy-acid:oxygen 2-oxidoreductase (EC 1.1.3.15), no gene assigned.
- NAD + 1,2-Ethanediol <-> NADH + H+ + Glycolaldehyde in the cytosol. Glycol:NAD+ oxidoreductase (EC 1.1.1.77), no gene assigned.
- H2O + NAD + Glycolaldehyde -> NADH + 2 H+ + Glycolate in the cytosol. glycolaldehyde:NAD+ oxidoreductase (EC 1.2.1.21), no gene assigned.
- 2-Oxoglutarate + L-Glutamine + 2 H+ + 2 Reducedferredoxin -> 2 L-Glutamate + 2 Oxidizedferredoxin in the cytosol. L-Glutamate:ferredoxin oxidoreductase (transaminating) (EC 1.4.7.1), no gene assigned.